Formation and hydrolysis of cholesterol esters in Homo sapiens
Subsystem of ecModel_batch (SysBioChalmers/EnzymeConstrained_humanModels), a genome-scale metabolic model of Homo sapiens. It holds 126 reactions and 2 genes.

reaction | equation | compartment | EC | gene rule | PMID
HMR_3537 | cholesterol-ester pool -> 0.0001 cholesterol-ester-10,13,16,19-docosa + 0.0001 cholesterol-ester-10,13,16-docosa + 0.0001 cholesterol-ester-10-hepta + 0.0001 cholesterol-ester-11,14,17-eico + 0.0001 cholesterol-ester-11,14-eicosa + 0.0001 cholesterol-ester-11-docose + 0.0001 cholesterol-ester-11-eico + 0.0001 cholesterol-ester-12,15,18,21-tetracosa + 0.0001 cholesterol-ester-13,16,19-doco + 0.0001 cholesterol-ester-13,16-docosa + 0.0001 cholesterol-ester-13-docose + 0.0001 cholesterol-ester-13-eicose + 0.0001 cholesterol-ester-13-octade + 0.0001 cholesterol-ester-15-tetra + 0.0041 cholesterol-ester-4,7,10,13,16,19-doco + 0.0001 cholesterol-ester-4,7,10,13,16-docosa + 0.0071 cholesterol-ester-5,8,11,14,17-eico + 0.0001 cholesterol-ester-5,8,11-eico + 0.0001 cholesterol-ester-5-tetra + 0.0001 cholesterol-ester-6,9,12,15,18,21-tetra + 0.0001 cholesterol-ester-6,9,12,15,18-tetraco + 0.0001 cholesterol-ester-6,9,12,15-octa + 0.0001 cholesterol-ester-6,9-octa + 0.0001 cholesterol-ester-7,10,13,16,19-docosa + 0.0001 cholesterol-ester-7,10,13,16-docosa + 0.0406 cholesterol-ester-7-hexa + 0.0001 cholesterol-ester-7-octade + 0.0001 cholesterol-ester-7-tetrade + 0.0001 cholesterol-ester-8,11,14,17-eico + 0.0001 cholesterol-ester-8,11-eico + 0.0001 cholesterol-ester-9,12,15,18,21-tetra + 0.0001 cholesterol-ester-9,12,15,18-tetraco + 0.0001 cholesterol-ester-9-eicose + 0.0001 cholesterol-ester-9-heptade + 0.0001 cholesterol-ester-9-octa + 0.0001 cholesterol-ester-9-tetrade + 0.0518 cholesterol-ester-arach + 0.0001 cholesterol-ester-cis-vac + 0.005 cholesterol-ester-dihomo-gamma + 0.0001 cholesterol-ester-docosa + 0.0001 cholesterol-ester-eico + 0.0001 cholesterol-ester-gamma-lin + 0.0001 cholesterol-ester-heneico + 0.0001 cholesterol-ester-hepta + 0.0001 cholesterol-ester-hexacosa + 0.0001 cholesterol-ester-hexecose + 0.0001 cholesterol-ester-laur + 0.5254 cholesterol-ester-lin + 0.0061 cholesterol-ester-linolen + 0.0081 cholesterol-ester-myrist + 0.0001 cholesterol-ester-nanode + 0.1958 cholesterol-ester-ol + 0.138 cholesterol-ester-palm + 0.0001 cholesterol-ester-palmn + 0.0001 cholesterol-ester-penta + 0.0132 cholesterol-ester-stea + 0.0001 cholesterol-ester-tetraco + 0.0001 cholesterol-ester-trico + 0.0001 cholesterol-ester-tridec | lysosome | - | - | -
HMR_3581No1: (No1) | cholesterol-ester-4,7,10,13,16,19-doco [lysosome] + H2O [lysosome] + 6.7022e-07 prot_P38571 [extracellular] -> cholesterol [lysosome] + DHA [lysosome] + H+ [lysosome] | several | - | LIPA | -
HMR_3577No1: (No1) | cholesterol-ester-5,8,11,14,17-eico [lysosome] + H2O [lysosome] + 6.7022e-07 prot_P38571 [extracellular] -> cholesterol [lysosome] + EPA [lysosome] + H+ [lysosome] | several | - | LIPA | -
HMR_3546No1: (No1) | cholesterol-ester-7-hexa [lysosome] + H2O [lysosome] + 6.7022e-07 prot_P38571 [extracellular] -> 7-palmitoleic acid [lysosome] + cholesterol [lysosome] + H+ [lysosome] | several | - | LIPA | -
HMR_3589No1: (No1) | cholesterol-ester-arach [lysosome] + H2O [lysosome] + 6.7022e-07 prot_P38571 [extracellular] -> arachidonate [lysosome] + cholesterol [lysosome] + H+ [lysosome] | several | - | LIPA | -
HMR_3588No1: (No1) | cholesterol-ester-dihomo-gamma [lysosome] + H2O [lysosome] + 6.7022e-07 prot_P38571 [extracellular] -> cholesterol [lysosome] + dihomo-gamma-linolenate [lysosome] + H+ [lysosome] | several | - | LIPA | -
HMR_3586No1: (No1) | cholesterol-ester-lin [lysosome] + H2O [lysosome] + 6.7022e-07 prot_P38571 [extracellular] -> cholesterol [lysosome] + H+ [lysosome] + linoleate [lysosome] | several | - | LIPA | -
HMR_3574No1: (No1) | cholesterol-ester-linolen [lysosome] + H2O [lysosome] + 6.7022e-07 prot_P38571 [extracellular] -> cholesterol [lysosome] + H+ [lysosome] + linolenate [lysosome] | several | - | LIPA | -
HMR_3540No1: (No1) | cholesterol-ester-myrist [lysosome] + H2O [lysosome] + 6.7022e-07 prot_P38571 [extracellular] -> cholesterol [lysosome] + H+ [lysosome] + myristic acid [lysosome] | several | - | LIPA | -
HMR_3552No1: (No1) | cholesterol-ester-ol [lysosome] + H2O [lysosome] + 6.7022e-07 prot_P38571 [extracellular] -> cholesterol [lysosome] + H+ [lysosome] + oleate [lysosome] | several | - | LIPA | -
HMR_3545No1: (No1) | cholesterol-ester-palm [lysosome] + H2O [lysosome] + 6.7022e-07 prot_P38571 [extracellular] -> cholesterol [lysosome] + H+ [lysosome] + palmitate [lysosome] | several | - | LIPA | -
HMR_3551No1: (No1) | cholesterol-ester-stea [lysosome] + H2O [lysosome] + 6.7022e-07 prot_P38571 [extracellular] -> cholesterol [lysosome] + H+ [lysosome] + stearate [lysosome] | several | - | LIPA | -
HMR_3625No1: (No1) | cholesterol [endoplasmic reticulum] + lauroyl-CoA [endoplasmic reticulum] + 2.69e-08 prot_P35610 [extracellular] -> cholesterol-ester-laur [endoplasmic reticulum] + CoA [endoplasmic reticulum] | several | - | SOAT1 | -
HMR_3684No1: (No1) | cholesterol-ester-laur [endoplasmic reticulum] + H2O [endoplasmic reticulum] + 6.7022e-07 prot_P38571 [extracellular] -> cholesterol [endoplasmic reticulum] + H+ [endoplasmic reticulum] + lauric acid [endoplasmic reticulum] | several | - | LIPA | -
HMR_3626No1: (No1) | cholesterol [endoplasmic reticulum] + tridecanoyl-CoA [endoplasmic reticulum] + 2.69e-08 prot_P35610 [extracellular] -> cholesterol-ester-tridec [endoplasmic reticulum] + CoA [endoplasmic reticulum] | several | - | SOAT1 | -
HMR_3685No1: (No1) | cholesterol-ester-tridec [endoplasmic reticulum] + H2O [endoplasmic reticulum] + 6.7022e-07 prot_P38571 [extracellular] -> cholesterol [endoplasmic reticulum] + H+ [endoplasmic reticulum] + tridecylic acid [endoplasmic reticulum] | several | - | LIPA | -
HMR_3627No1: (No1) | cholesterol [endoplasmic reticulum] + myristoyl-CoA [endoplasmic reticulum] + 2.69e-08 prot_P35610 [extracellular] -> cholesterol-ester-myrist [endoplasmic reticulum] + CoA [endoplasmic reticulum] | several | - | SOAT1 | -
HMR_3686No1: (No1) | cholesterol-ester-myrist [endoplasmic reticulum] + H2O [endoplasmic reticulum] + 6.7022e-07 prot_P38571 [extracellular] -> cholesterol [endoplasmic reticulum] + H+ [endoplasmic reticulum] + myristic acid [endoplasmic reticulum] | several | - | LIPA | -
HMR_3628No1: (No1) | (9E)-tetradecenoyl-CoA [endoplasmic reticulum] + cholesterol [endoplasmic reticulum] + 2.69e-08 prot_P35610 [extracellular] -> cholesterol-ester-9-tetrade [endoplasmic reticulum] + CoA [endoplasmic reticulum] | several | - | SOAT1 | -
HMR_3687No1: (No1) | cholesterol-ester-9-tetrade [endoplasmic reticulum] + H2O [endoplasmic reticulum] + 6.7022e-07 prot_P38571 [extracellular] -> (9E)-tetradecenoic acid [endoplasmic reticulum] + cholesterol [endoplasmic reticulum] + H+ [endoplasmic reticulum] | several | - | LIPA | -
HMR_3629No1: (No1) | (7Z)-tetradecenoyl-CoA [endoplasmic reticulum] + cholesterol [endoplasmic reticulum] + 2.69e-08 prot_P35610 [extracellular] -> cholesterol-ester-7-tetrade [endoplasmic reticulum] + CoA [endoplasmic reticulum] | several | - | SOAT1 | -
HMR_3688No1: (No1) | cholesterol-ester-7-tetrade [endoplasmic reticulum] + H2O [endoplasmic reticulum] + 6.7022e-07 prot_P38571 [extracellular] -> (7Z)-tetradecenoic acid [endoplasmic reticulum] + cholesterol [endoplasmic reticulum] + H+ [endoplasmic reticulum] | several | - | LIPA | -
HMR_3630No1: (No1) | 5-tetradecenoyl-CoA [endoplasmic reticulum] + cholesterol [endoplasmic reticulum] + 2.69e-08 prot_P35610 [extracellular] -> cholesterol-ester-5-tetra [endoplasmic reticulum] + CoA [endoplasmic reticulum] | several | - | SOAT1 | -
HMR_3689No1: (No1) | cholesterol-ester-5-tetra [endoplasmic reticulum] + H2O [endoplasmic reticulum] + 6.7022e-07 prot_P38571 [extracellular] -> cholesterol [endoplasmic reticulum] + H+ [endoplasmic reticulum] + physeteric acid [endoplasmic reticulum] | several | - | LIPA | -
HMR_3631No1: (No1) | cholesterol [endoplasmic reticulum] + pentadecanoyl-CoA [endoplasmic reticulum] + 2.69e-08 prot_P35610 [extracellular] -> cholesterol-ester-penta [endoplasmic reticulum] + CoA [endoplasmic reticulum] | several | - | SOAT1 | -
HMR_3690No1: (No1) | cholesterol-ester-penta [endoplasmic reticulum] + H2O [endoplasmic reticulum] + 6.7022e-07 prot_P38571 [extracellular] -> cholesterol [endoplasmic reticulum] + H+ [endoplasmic reticulum] + pentadecylic acid [endoplasmic reticulum] | several | - | LIPA | -
HMR_3632No1: (No1) | cholesterol [endoplasmic reticulum] + palmitoyl-CoA [endoplasmic reticulum] + 2.69e-08 prot_P35610 [extracellular] -> cholesterol-ester-palm [endoplasmic reticulum] + CoA [endoplasmic reticulum] | several | - | SOAT1 | -
HMR_3691No1: (No1) | cholesterol-ester-palm [endoplasmic reticulum] + H2O [endoplasmic reticulum] + 6.7022e-07 prot_P38571 [extracellular] -> cholesterol [endoplasmic reticulum] + H+ [endoplasmic reticulum] + palmitate [endoplasmic reticulum] | several | - | LIPA | -
HMR_3633No1: (No1) | 7-hexadecenoyl-CoA [endoplasmic reticulum] + cholesterol [endoplasmic reticulum] + 2.69e-08 prot_P35610 [extracellular] -> cholesterol-ester-7-hexa [endoplasmic reticulum] + CoA [endoplasmic reticulum] | several | - | SOAT1 | -
HMR_3692No1: (No1) | cholesterol-ester-7-hexa [endoplasmic reticulum] + H2O [endoplasmic reticulum] + 6.7022e-07 prot_P38571 [extracellular] -> 7-palmitoleic acid [endoplasmic reticulum] + cholesterol [endoplasmic reticulum] + H+ [endoplasmic reticulum] | several | - | LIPA | -
HMR_3634No1: (No1) | cholesterol [endoplasmic reticulum] + palmitoleoyl-CoA [endoplasmic reticulum] + 2.69e-08 prot_P35610 [extracellular] -> cholesterol-ester-palmn [endoplasmic reticulum] + CoA [endoplasmic reticulum] | several | - | SOAT1 | -
HMR_3693No1: (No1) | cholesterol-ester-palmn [endoplasmic reticulum] + H2O [endoplasmic reticulum] + 6.7022e-07 prot_P38571 [extracellular] -> cholesterol [endoplasmic reticulum] + palmitolate [endoplasmic reticulum] | several | - | LIPA | -
HMR_3635No1: (No1) | cholesterol [endoplasmic reticulum] + heptadecanoyl-CoA [endoplasmic reticulum] + 2.69e-08 prot_P35610 [extracellular] -> cholesterol-ester-hepta [endoplasmic reticulum] + CoA [endoplasmic reticulum] | several | - | SOAT1 | -
HMR_3694No1: (No1) | cholesterol-ester-hepta [endoplasmic reticulum] + H2O [endoplasmic reticulum] + 6.7022e-07 prot_P38571 [extracellular] -> cholesterol [endoplasmic reticulum] + H+ [endoplasmic reticulum] + margaric acid [endoplasmic reticulum] | several | - | LIPA | -
HMR_3636No1: (No1) | (10Z)-heptadecenoyl-CoA [endoplasmic reticulum] + cholesterol [endoplasmic reticulum] + 2.69e-08 prot_P35610 [extracellular] -> cholesterol-ester-10-hepta [endoplasmic reticulum] + CoA [endoplasmic reticulum] | several | - | SOAT1 | -
HMR_3695No1: (No1) | cholesterol-ester-10-hepta [endoplasmic reticulum] + H2O [endoplasmic reticulum] + 6.7022e-07 prot_P38571 [extracellular] -> (10Z)-heptadecenoic acid [endoplasmic reticulum] + cholesterol [endoplasmic reticulum] + H+ [endoplasmic reticulum] | several | - | LIPA | -
HMR_3637No1: (No1) | 9-heptadecenoyl-CoA [endoplasmic reticulum] + cholesterol [endoplasmic reticulum] + 2.69e-08 prot_P35610 [extracellular] -> cholesterol-ester-9-heptade [endoplasmic reticulum] + CoA [endoplasmic reticulum] | several | - | SOAT1 | -
HMR_3696No1: (No1) | cholesterol-ester-9-heptade [endoplasmic reticulum] + H2O [endoplasmic reticulum] + 6.7022e-07 prot_P38571 [extracellular] -> 9-heptadecylenic acid [endoplasmic reticulum] + cholesterol [endoplasmic reticulum] + H+ [endoplasmic reticulum] | several | - | LIPA | -
HMR_3638No1: (No1) | cholesterol [endoplasmic reticulum] + stearoyl-CoA [endoplasmic reticulum] + 2.69e-08 prot_P35610 [extracellular] -> cholesterol-ester-stea [endoplasmic reticulum] + CoA [endoplasmic reticulum] | several | - | SOAT1 | -
HMR_3697No1: (No1) | cholesterol-ester-stea [endoplasmic reticulum] + H2O [endoplasmic reticulum] + 6.7022e-07 prot_P38571 [extracellular] -> cholesterol [endoplasmic reticulum] + H+ [endoplasmic reticulum] + stearate [endoplasmic reticulum] | several | - | LIPA | -
HMR_3639No1: (No1) | (13Z)-octadecenoyl-CoA [endoplasmic reticulum] + cholesterol [endoplasmic reticulum] + 2.69e-08 prot_P35610 [extracellular] -> cholesterol-ester-13-octade [endoplasmic reticulum] + CoA [endoplasmic reticulum] | several | - | SOAT1 | -
HMR_3698No1: (No1) | cholesterol-ester-13-octade [endoplasmic reticulum] + H2O [endoplasmic reticulum] + 6.7022e-07 prot_P38571 [extracellular] -> (13Z)-octadecenoic acid [endoplasmic reticulum] + cholesterol [endoplasmic reticulum] + H+ [endoplasmic reticulum] | several | - | LIPA | -
HMR_3640No1: (No1) | cholesterol [endoplasmic reticulum] + cis-vaccenoyl-CoA [endoplasmic reticulum] + 2.69e-08 prot_P35610 [extracellular] -> cholesterol-ester-cis-vac [endoplasmic reticulum] + CoA [endoplasmic reticulum] | several | - | SOAT1 | -
HMR_3699No1: (No1) | cholesterol-ester-cis-vac [endoplasmic reticulum] + H2O [endoplasmic reticulum] + 6.7022e-07 prot_P38571 [extracellular] -> cholesterol [endoplasmic reticulum] + cis-vaccenic acid [endoplasmic reticulum] + H+ [endoplasmic reticulum] | several | - | LIPA | -
HMR_3641No1: (No1) | cholesterol [endoplasmic reticulum] + oleoyl-CoA [endoplasmic reticulum] + 2.69e-08 prot_P35610 [extracellular] -> cholesterol-ester-ol [endoplasmic reticulum] + CoA [endoplasmic reticulum] | several | - | SOAT1 | -
HMR_3700No1: (No1) | cholesterol-ester-ol [endoplasmic reticulum] + H2O [endoplasmic reticulum] + 6.7022e-07 prot_P38571 [extracellular] -> cholesterol [endoplasmic reticulum] + H+ [endoplasmic reticulum] + oleate [endoplasmic reticulum] | several | - | LIPA | -
HMR_3642No1: (No1) | (9E)-octadecenoyl-CoA [endoplasmic reticulum] + cholesterol [endoplasmic reticulum] + 2.69e-08 prot_P35610 [extracellular] -> cholesterol-ester-9-octa [endoplasmic reticulum] + CoA [endoplasmic reticulum] | several | - | SOAT1 | -
HMR_3701No1: (No1) | cholesterol-ester-9-octa [endoplasmic reticulum] + H2O [endoplasmic reticulum] + 6.7022e-07 prot_P38571 [extracellular] -> cholesterol [endoplasmic reticulum] + elaidate [endoplasmic reticulum] + H+ [endoplasmic reticulum] | several | - | LIPA | -
HMR_3643No1: (No1) | (7Z)-octadecenoyl-CoA [endoplasmic reticulum] + cholesterol [endoplasmic reticulum] + 2.69e-08 prot_P35610 [extracellular] -> cholesterol-ester-7-octade [endoplasmic reticulum] + CoA [endoplasmic reticulum] | several | - | SOAT1 | -
HMR_3644No1: (No1) | (6Z,9Z)-octadecadienoyl-CoA [endoplasmic reticulum] + cholesterol [endoplasmic reticulum] + 2.69e-08 prot_P35610 [extracellular] -> cholesterol-ester-6,9-octa [endoplasmic reticulum] + CoA [endoplasmic reticulum] | several | - | SOAT1 | -
HMR_3703No1: (No1) | cholesterol-ester-6,9-octa [endoplasmic reticulum] + H2O [endoplasmic reticulum] + 6.7022e-07 prot_P38571 [extracellular] -> (6Z,9Z)-octadecadienoic acid [endoplasmic reticulum] + cholesterol [endoplasmic reticulum] + H+ [endoplasmic reticulum] | several | - | LIPA | -
HMR_3645No1: (No1) | cholesterol [endoplasmic reticulum] + nonadecanoyl-CoA [endoplasmic reticulum] + 2.69e-08 prot_P35610 [extracellular] -> cholesterol-ester-nanode [endoplasmic reticulum] + CoA [endoplasmic reticulum] | several | - | SOAT1 | -
HMR_3704No1: (No1) | cholesterol-ester-nanode [endoplasmic reticulum] + H2O [endoplasmic reticulum] + 6.7022e-07 prot_P38571 [extracellular] -> cholesterol [endoplasmic reticulum] + H+ [endoplasmic reticulum] + nonadecylic acid [endoplasmic reticulum] | several | - | LIPA | -
HMR_3646No1: (No1) | cholesterol [endoplasmic reticulum] + eicosanoyl-CoA [endoplasmic reticulum] + 2.69e-08 prot_P35610 [extracellular] -> cholesterol-ester-eico [endoplasmic reticulum] + CoA [endoplasmic reticulum] | several | - | SOAT1 | -
HMR_3705No1: (No1) | cholesterol-ester-eico [endoplasmic reticulum] + H2O [endoplasmic reticulum] + 6.7022e-07 prot_P38571 [extracellular] -> cholesterol [endoplasmic reticulum] + eicosanoate [endoplasmic reticulum] + H+ [endoplasmic reticulum] | several | - | LIPA | -
HMR_3647No1: (No1) | (13Z)-eicosenoyl-CoA [endoplasmic reticulum] + cholesterol [endoplasmic reticulum] + 2.69e-08 prot_P35610 [extracellular] -> cholesterol-ester-13-eicose [endoplasmic reticulum] + CoA [endoplasmic reticulum] | several | - | SOAT1 | -
HMR_3706No1: (No1) | cholesterol-ester-13-eicose [endoplasmic reticulum] + H2O [endoplasmic reticulum] + 6.7022e-07 prot_P38571 [extracellular] -> (13Z)-eicosenoic acid [endoplasmic reticulum] + cholesterol [endoplasmic reticulum] + H+ [endoplasmic reticulum] | several | - | LIPA | -
HMR_3648No1: (No1) | (11Z)-eicosenoyl-CoA [endoplasmic reticulum] + cholesterol [endoplasmic reticulum] + 2.69e-08 prot_P35610 [extracellular] -> cholesterol-ester-11-eico [endoplasmic reticulum] + CoA [endoplasmic reticulum] | several | - | SOAT1 | -
HMR_3707No1: (No1) | cholesterol-ester-11-eico [endoplasmic reticulum] + H2O [endoplasmic reticulum] + 6.7022e-07 prot_P38571 [extracellular] -> cholesterol [endoplasmic reticulum] + cis-gondoic acid [endoplasmic reticulum] | several | - | LIPA | -
HMR_3649No1: (No1) | 9-eicosenoyl-CoA [endoplasmic reticulum] + cholesterol [endoplasmic reticulum] + 2.69e-08 prot_P35610 [extracellular] -> cholesterol-ester-9-eicose [endoplasmic reticulum] + CoA [endoplasmic reticulum] | several | - | SOAT1 | -
HMR_3708No1: (No1) | cholesterol-ester-9-eicose [endoplasmic reticulum] + H2O [endoplasmic reticulum] + 6.7022e-07 prot_P38571 [extracellular] -> 9-eicosenoic acid [endoplasmic reticulum] + cholesterol [endoplasmic reticulum] + H+ [endoplasmic reticulum] | several | - | LIPA | -
HMR_3650No1: (No1) | (8Z,11Z)-eicosadienoyl-CoA [endoplasmic reticulum] + cholesterol [endoplasmic reticulum] + 2.69e-08 prot_P35610 [extracellular] -> cholesterol-ester-8,11-eico [endoplasmic reticulum] + CoA [endoplasmic reticulum] | several | - | SOAT1 | -
HMR_3709No1: (No1) | cholesterol-ester-8,11-eico [endoplasmic reticulum] + H2O [endoplasmic reticulum] + 6.7022e-07 prot_P38571 [extracellular] -> 8,11-eicosadienoic acid [endoplasmic reticulum] + cholesterol [endoplasmic reticulum] + H+ [endoplasmic reticulum] | several | - | LIPA | -
HMR_3651No1: (No1) | (5Z,8Z,11Z)-eicosatrienoyl-CoA [endoplasmic reticulum] + cholesterol [endoplasmic reticulum] + 2.69e-08 prot_P35610 [extracellular] -> cholesterol-ester-5,8,11-eico [endoplasmic reticulum] + CoA [endoplasmic reticulum] | several | - | SOAT1 | -
HMR_3710No1: (No1) | cholesterol-ester-5,8,11-eico [endoplasmic reticulum] + H2O [endoplasmic reticulum] + 6.7022e-07 prot_P38571 [extracellular] -> cholesterol [endoplasmic reticulum] + mead acid [endoplasmic reticulum] | several | - | LIPA | -
HMR_3652No1: (No1) | cholesterol [endoplasmic reticulum] + heneicosanoyl-CoA [endoplasmic reticulum] + 2.69e-08 prot_P35610 [extracellular] -> cholesterol-ester-heneico [endoplasmic reticulum] + CoA [endoplasmic reticulum] | several | - | SOAT1 | -
HMR_3711No1: (No1) | cholesterol-ester-heneico [endoplasmic reticulum] + H2O [endoplasmic reticulum] + 6.7022e-07 prot_P38571 [extracellular] -> cholesterol [endoplasmic reticulum] + H+ [endoplasmic reticulum] + henicosanoic acid [endoplasmic reticulum] | several | - | LIPA | -
HMR_3653No1: (No1) | cholesterol [endoplasmic reticulum] + docosanoyl-CoA [endoplasmic reticulum] + 2.69e-08 prot_P35610 [extracellular] -> cholesterol-ester-docosa [endoplasmic reticulum] + CoA [endoplasmic reticulum] | several | - | SOAT1 | -
HMR_3712No1: (No1) | cholesterol-ester-docosa [endoplasmic reticulum] + H2O [endoplasmic reticulum] + 6.7022e-07 prot_P38571 [extracellular] -> behenic acid [endoplasmic reticulum] + cholesterol [endoplasmic reticulum] + H+ [endoplasmic reticulum] | several | - | LIPA | -
HMR_3654No1: (No1) | (13Z)-docosenoyl-CoA [endoplasmic reticulum] + cholesterol [endoplasmic reticulum] + 2.69e-08 prot_P35610 [extracellular] -> cholesterol-ester-13-docose [endoplasmic reticulum] + CoA [endoplasmic reticulum] | several | - | SOAT1 | -
HMR_3713No1: (No1) | cholesterol-ester-13-docose [endoplasmic reticulum] + H2O [endoplasmic reticulum] + 6.7022e-07 prot_P38571 [extracellular] -> cholesterol [endoplasmic reticulum] + cis-erucic acid [endoplasmic reticulum] + H+ [endoplasmic reticulum] | several | - | LIPA | -
HMR_3655No1: (No1) | (11Z)-docosenoyl-CoA [endoplasmic reticulum] + cholesterol [endoplasmic reticulum] + 2.69e-08 prot_P35610 [extracellular] -> cholesterol-ester-11-docose [endoplasmic reticulum] + CoA [endoplasmic reticulum] | several | - | SOAT1 | -
HMR_3714No1: (No1) | cholesterol-ester-11-docose [endoplasmic reticulum] + H2O [endoplasmic reticulum] + 6.7022e-07 prot_P38571 [extracellular] -> cholesterol [endoplasmic reticulum] + cis-cetoleic acid [endoplasmic reticulum] + H+ [endoplasmic reticulum] | several | - | LIPA | -
HMR_3656No1: (No1) | cholesterol [endoplasmic reticulum] + tricosanoyl-CoA [endoplasmic reticulum] + 2.69e-08 prot_P35610 [extracellular] -> cholesterol-ester-trico [endoplasmic reticulum] + CoA [endoplasmic reticulum] | several | - | SOAT1 | -
HMR_3715No1: (No1) | cholesterol-ester-trico [endoplasmic reticulum] + H2O [endoplasmic reticulum] + 6.7022e-07 prot_P38571 [extracellular] -> cholesterol [endoplasmic reticulum] + H+ [endoplasmic reticulum] + tricosanoic acid [endoplasmic reticulum] | several | - | LIPA | -
HMR_3657No1: (No1) | cholesterol [endoplasmic reticulum] + tetracosanoyl-CoA [endoplasmic reticulum] + 2.69e-08 prot_P35610 [extracellular] -> cholesterol-ester-tetraco [endoplasmic reticulum] + CoA [endoplasmic reticulum] | several | - | SOAT1 | -
HMR_3716No1: (No1) | cholesterol-ester-tetraco [endoplasmic reticulum] + H2O [endoplasmic reticulum] + 6.7022e-07 prot_P38571 [extracellular] -> cholesterol [endoplasmic reticulum] + H+ [endoplasmic reticulum] + lignocerate [endoplasmic reticulum] | several | - | LIPA | -
HMR_3658No1: (No1) | (15Z)-tetracosenoyl-CoA [endoplasmic reticulum] + cholesterol [endoplasmic reticulum] + 2.69e-08 prot_P35610 [extracellular] -> cholesterol-ester-15-tetra [endoplasmic reticulum] + CoA [endoplasmic reticulum] | several | - | SOAT1 | -
HMR_3717No1: (No1) | cholesterol-ester-15-tetra [endoplasmic reticulum] + H2O [endoplasmic reticulum] + 6.7022e-07 prot_P38571 [extracellular] -> cholesterol [endoplasmic reticulum] + H+ [endoplasmic reticulum] + nervonic acid [endoplasmic reticulum] | several | - | LIPA | -
HMR_3659No1: (No1) | cholesterol [endoplasmic reticulum] + hexacosanoyl-CoA [endoplasmic reticulum] + 2.69e-08 prot_P35610 [extracellular] -> cholesterol-ester-hexacosa [endoplasmic reticulum] + CoA [endoplasmic reticulum] | several | - | SOAT1 | -
HMR_3718No1: (No1) | cholesterol-ester-hexacosa [endoplasmic reticulum] + H2O [endoplasmic reticulum] + 6.7022e-07 prot_P38571 [extracellular] -> cerotic acid [endoplasmic reticulum] + cholesterol [endoplasmic reticulum] + H+ [endoplasmic reticulum] | several | - | LIPA | -
HMR_3660No1: (No1) | cholesterol [endoplasmic reticulum] + hexacosenoyl-CoA [endoplasmic reticulum] + 2.69e-08 prot_P35610 [extracellular] -> cholesterol-ester-hexecose [endoplasmic reticulum] + CoA [endoplasmic reticulum] | several | - | SOAT1 | -
HMR_3719No1: (No1) | cholesterol-ester-hexecose [endoplasmic reticulum] + H2O [endoplasmic reticulum] + 6.7022e-07 prot_P38571 [extracellular] -> cholesterol [endoplasmic reticulum] + H+ [endoplasmic reticulum] + ximenic acid [endoplasmic reticulum] | several | - | LIPA | -
HMR_3661No1: (No1) | cholesterol [endoplasmic reticulum] + linolenoyl-CoA [endoplasmic reticulum] + 2.69e-08 prot_P35610 [extracellular] -> cholesterol-ester-linolen [endoplasmic reticulum] + CoA [endoplasmic reticulum] | several | - | SOAT1 | -
HMR_3720No1: (No1) | cholesterol-ester-linolen [endoplasmic reticulum] + H2O [endoplasmic reticulum] + 6.7022e-07 prot_P38571 [extracellular] -> cholesterol [endoplasmic reticulum] + H+ [endoplasmic reticulum] + linolenate [endoplasmic reticulum] | several | - | LIPA | -
HMR_3662No1: (No1) | (6Z,9Z,12Z,15Z)-octadecatetraenoyl-CoA [endoplasmic reticulum] + cholesterol [endoplasmic reticulum] + 2.69e-08 prot_P35610 [extracellular] -> cholesterol-ester-6,9,12,15-octa [endoplasmic reticulum] + CoA [endoplasmic reticulum] | several | - | SOAT1 | -
HMR_3721No1: (No1) | cholesterol-ester-6,9,12,15-octa [endoplasmic reticulum] + H2O [endoplasmic reticulum] + 6.7022e-07 prot_P38571 [extracellular] -> cholesterol [endoplasmic reticulum] + H+ [endoplasmic reticulum] + stearidonic acid [endoplasmic reticulum] | several | - | LIPA | -
HMR_3663No1: (No1) | (8Z,11Z,14Z,17Z)-eicosatetraenoyl-CoA [endoplasmic reticulum] + cholesterol [endoplasmic reticulum] + 2.69e-08 prot_P35610 [extracellular] -> cholesterol-ester-8,11,14,17-eico [endoplasmic reticulum] + CoA [endoplasmic reticulum] | several | - | SOAT1 | -
HMR_3722No1: (No1) | cholesterol-ester-8,11,14,17-eico [endoplasmic reticulum] + H2O [endoplasmic reticulum] + 6.7022e-07 prot_P38571 [extracellular] -> cholesterol [endoplasmic reticulum] + H+ [endoplasmic reticulum] + omega-3-arachidonic acid [endoplasmic reticulum] | several | - | LIPA | -
HMR_3664No1: (No1) | (5Z,8Z,11Z,14Z,17Z)-eicosapentaenoyl-CoA [endoplasmic reticulum] + cholesterol [endoplasmic reticulum] + 2.69e-08 prot_P35610 [extracellular] -> cholesterol-ester-5,8,11,14,17-eico [endoplasmic reticulum] + CoA [endoplasmic reticulum] | several | - | SOAT1 | -
HMR_3723No1: (No1) | cholesterol-ester-5,8,11,14,17-eico [endoplasmic reticulum] + H2O [endoplasmic reticulum] + 6.7022e-07 prot_P38571 [extracellular] -> cholesterol [endoplasmic reticulum] + EPA [endoplasmic reticulum] + H+ [endoplasmic reticulum] | several | - | LIPA | -
HMR_3665No1: (No1) | (7Z,10Z,13Z,16Z,19Z)-docosapentaenoyl-CoA [endoplasmic reticulum] + cholesterol [endoplasmic reticulum] + 2.69e-08 prot_P35610 [extracellular] -> cholesterol-ester-7,10,13,16,19-docosa [endoplasmic reticulum] + CoA [endoplasmic reticulum] | several | - | SOAT1 | -
HMR_3724No1: (No1) | cholesterol-ester-7,10,13,16,19-docosa [endoplasmic reticulum] + H2O [endoplasmic reticulum] + 6.7022e-07 prot_P38571 [extracellular] -> cholesterol [endoplasmic reticulum] + DPA [endoplasmic reticulum] + H+ [endoplasmic reticulum] | several | - | LIPA | -
HMR_3666No1: (No1) | (9Z,12Z,15Z,18Z,21Z)-tetracosapentaenoyl-CoA [endoplasmic reticulum] + cholesterol [endoplasmic reticulum] + 2.69e-08 prot_P35610 [extracellular] -> cholesterol-ester-9,12,15,18,21-tetra [endoplasmic reticulum] + CoA [endoplasmic reticulum] | several | - | SOAT1 | -
HMR_3725No1: (No1) | cholesterol-ester-9,12,15,18,21-tetra [endoplasmic reticulum] + H2O [endoplasmic reticulum] + 6.7022e-07 prot_P38571 [extracellular] -> (9Z,12Z,15Z,18Z,21Z)-TPA [endoplasmic reticulum] + cholesterol [endoplasmic reticulum] + H+ [endoplasmic reticulum] | several | - | LIPA | -
HMR_3667No1: (No1) | (6Z,9Z,12Z,15Z,18Z,21Z)-tetracosahexaenoyl-CoA [endoplasmic reticulum] + cholesterol [endoplasmic reticulum] + 2.69e-08 prot_P35610 [extracellular] -> cholesterol-ester-6,9,12,15,18,21-tetra [endoplasmic reticulum] + CoA [endoplasmic reticulum] | several | - | SOAT1 | -
HMR_3726No1: (No1) | cholesterol-ester-6,9,12,15,18,21-tetra [endoplasmic reticulum] + H2O [endoplasmic reticulum] + 6.7022e-07 prot_P38571 [extracellular] -> (6Z,9Z,12Z,15Z,18Z,21Z)-THA [endoplasmic reticulum] + cholesterol [endoplasmic reticulum] + H+ [endoplasmic reticulum] | several | - | LIPA | -
HMR_3668No1: (No1) | (4Z,7Z,10Z,13Z,16Z,19Z)-docosahexaenoyl-CoA [endoplasmic reticulum] + cholesterol [endoplasmic reticulum] + 2.69e-08 prot_P35610 [extracellular] -> cholesterol-ester-4,7,10,13,16,19-doco [endoplasmic reticulum] + CoA [endoplasmic reticulum] | several | - | SOAT1 | -
HMR_3727No1: (No1) | cholesterol-ester-4,7,10,13,16,19-doco [endoplasmic reticulum] + H2O [endoplasmic reticulum] + 6.7022e-07 prot_P38571 [extracellular] -> cholesterol [endoplasmic reticulum] + DHA [endoplasmic reticulum] + H+ [endoplasmic reticulum] | several | - | LIPA | -
HMR_3669No1: (No1) | (11Z,14Z,17Z)-eicosatrienoyl-CoA [endoplasmic reticulum] + cholesterol [endoplasmic reticulum] + 2.69e-08 prot_P35610 [extracellular] -> cholesterol-ester-11,14,17-eico [endoplasmic reticulum] + CoA [endoplasmic reticulum] | several | - | SOAT1 | -
HMR_3728No1: (No1) | cholesterol-ester-11,14,17-eico [endoplasmic reticulum] + H2O [endoplasmic reticulum] + 6.7022e-07 prot_P38571 [extracellular] -> (11Z,14Z,17Z)-eicosatrienoic acid [endoplasmic reticulum] + cholesterol [endoplasmic reticulum] + H+ [endoplasmic reticulum] | several | - | LIPA | -
HMR_3670No1: (No1) | 13,16,19-docosatrienoyl-CoA [endoplasmic reticulum] + cholesterol [endoplasmic reticulum] + 2.69e-08 prot_P35610 [extracellular] -> cholesterol-ester-13,16,19-doco [endoplasmic reticulum] + CoA [endoplasmic reticulum] | several | - | SOAT1 | -
HMR_3729No1: (No1) | cholesterol-ester-13,16,19-doco [endoplasmic reticulum] + H2O [endoplasmic reticulum] + 6.7022e-07 prot_P38571 [extracellular] -> 13,16,19-docosatrienoic acid [endoplasmic reticulum] + cholesterol [endoplasmic reticulum] + H+ [endoplasmic reticulum] | several | - | LIPA | -
HMR_3671No1: (No1) | 10,13,16,19-docosatetraenoyl-CoA [endoplasmic reticulum] + cholesterol [endoplasmic reticulum] + 2.69e-08 prot_P35610 [extracellular] -> cholesterol-ester-10,13,16,19-docosa [endoplasmic reticulum] + CoA [endoplasmic reticulum] | several | - | SOAT1 | -
HMR_3672No1: (No1) | 12,15,18,21-tetracosatetraenoyl-CoA [endoplasmic reticulum] + cholesterol [endoplasmic reticulum] + 2.69e-08 prot_P35610 [extracellular] -> cholesterol-ester-12,15,18,21-tetracosa [endoplasmic reticulum] + CoA [endoplasmic reticulum] | several | - | SOAT1 | -
HMR_3673No1: (No1) | cholesterol [endoplasmic reticulum] + linoleoyl-CoA [endoplasmic reticulum] + 2.69e-08 prot_P35610 [extracellular] -> cholesterol-ester-lin [endoplasmic reticulum] + CoA [endoplasmic reticulum] | several | - | SOAT1 | -
HMR_3732No1: (No1) | cholesterol-ester-lin [endoplasmic reticulum] + H2O [endoplasmic reticulum] + 6.7022e-07 prot_P38571 [extracellular] -> cholesterol [endoplasmic reticulum] + H+ [endoplasmic reticulum] + linoleate [endoplasmic reticulum] | several | - | LIPA | -
HMR_3674No1: (No1) | cholesterol [endoplasmic reticulum] + gamma-linolenoyl-CoA [endoplasmic reticulum] + 2.69e-08 prot_P35610 [extracellular] -> cholesterol-ester-gamma-lin [endoplasmic reticulum] + CoA [endoplasmic reticulum] | several | - | SOAT1 | -
HMR_3733No1: (No1) | cholesterol-ester-gamma-lin [endoplasmic reticulum] + H2O [endoplasmic reticulum] + 6.7022e-07 prot_P38571 [extracellular] -> cholesterol [endoplasmic reticulum] + gamma-linolenate [endoplasmic reticulum] + H+ [endoplasmic reticulum] | several | - | LIPA | -
HMR_3675No1: (No1) | cholesterol [endoplasmic reticulum] + dihomo-gamma-linolenoyl-CoA [endoplasmic reticulum] + 2.69e-08 prot_P35610 [extracellular] -> cholesterol-ester-dihomo-gamma [endoplasmic reticulum] + CoA [endoplasmic reticulum] | several | - | SOAT1 | -
HMR_3734No1: (No1) | cholesterol-ester-dihomo-gamma [endoplasmic reticulum] + H2O [endoplasmic reticulum] + 6.7022e-07 prot_P38571 [extracellular] -> cholesterol [endoplasmic reticulum] + dihomo-gamma-linolenate [endoplasmic reticulum] + H+ [endoplasmic reticulum] | several | - | LIPA | -
HMR_3676No1: (No1) | arachidonyl-CoA [endoplasmic reticulum] + cholesterol [endoplasmic reticulum] + 2.69e-08 prot_P35610 [extracellular] -> cholesterol-ester-arach [endoplasmic reticulum] + CoA [endoplasmic reticulum] | several | - | SOAT1 | -
HMR_3735No1: (No1) | cholesterol-ester-arach [endoplasmic reticulum] + H2O [endoplasmic reticulum] + 6.7022e-07 prot_P38571 [extracellular] -> arachidonate [endoplasmic reticulum] + cholesterol [endoplasmic reticulum] + H+ [endoplasmic reticulum] | several | - | LIPA | -
HMR_3677No1: (No1) | (7Z,10Z,13Z,16Z)-docosatetraenoyl-CoA [endoplasmic reticulum] + cholesterol [endoplasmic reticulum] + 2.69e-08 prot_P35610 [extracellular] -> cholesterol-ester-7,10,13,16-docosa [endoplasmic reticulum] + CoA [endoplasmic reticulum] | several | - | SOAT1 | -
HMR_3736No1: (No1) | cholesterol-ester-7,10,13,16-docosa [endoplasmic reticulum] + H2O [endoplasmic reticulum] + 6.7022e-07 prot_P38571 [extracellular] -> adrenic acid [endoplasmic reticulum] + cholesterol [endoplasmic reticulum] + H+ [endoplasmic reticulum] | several | - | LIPA | -
HMR_3678No1: (No1) | (9Z,12Z,15Z,18Z)-tetracosatetraenoyl-CoA [endoplasmic reticulum] + cholesterol [endoplasmic reticulum] + 2.69e-08 prot_P35610 [extracellular] -> cholesterol-ester-9,12,15,18-tetraco [endoplasmic reticulum] + CoA [endoplasmic reticulum] | several | - | SOAT1 | -
HMR_3737No1: (No1) | cholesterol-ester-9,12,15,18-tetraco [endoplasmic reticulum] + H2O [endoplasmic reticulum] + 6.7022e-07 prot_P38571 [extracellular] -> (9Z,12Z,15Z,18Z)-TTA [endoplasmic reticulum] + cholesterol [endoplasmic reticulum] + H+ [endoplasmic reticulum] | several | - | LIPA | -
HMR_3679No1: (No1) | (6Z,9Z,12Z,15Z,18Z)-tetracosapentaenoyl-CoA [endoplasmic reticulum] + cholesterol [endoplasmic reticulum] + 2.69e-08 prot_P35610 [extracellular] -> cholesterol-ester-6,9,12,15,18-tetraco [endoplasmic reticulum] + CoA [endoplasmic reticulum] | several | - | SOAT1 | -
HMR_3738No1: (No1) | cholesterol-ester-6,9,12,15,18-tetraco [endoplasmic reticulum] + H2O [endoplasmic reticulum] + 6.7022e-07 prot_P38571 [extracellular] -> (6Z,9Z,12Z,15Z,18Z)-TPA [endoplasmic reticulum] + cholesterol [endoplasmic reticulum] + H+ [endoplasmic reticulum] | several | - | LIPA | -
HMR_3680No1: (No1) | (4Z,7Z,10Z,13Z,16Z)-docosapentaenoyl-CoA [endoplasmic reticulum] + cholesterol [endoplasmic reticulum] + 2.69e-08 prot_P35610 [extracellular] -> cholesterol-ester-4,7,10,13,16-docosa [endoplasmic reticulum] + CoA [endoplasmic reticulum] | several | - | SOAT1 | -
HMR_3739No1: (No1) | cholesterol-ester-4,7,10,13,16-docosa [endoplasmic reticulum] + H2O [endoplasmic reticulum] + 6.7022e-07 prot_P38571 [extracellular] -> (4Z,7Z,10Z,13Z,16Z)-DPA [endoplasmic reticulum] + cholesterol [endoplasmic reticulum] + H+ [endoplasmic reticulum] | several | - | LIPA | -
HMR_3681No1: (No1) | (11Z,14Z)-eicosadienoyl-CoA [endoplasmic reticulum] + cholesterol [endoplasmic reticulum] + 2.69e-08 prot_P35610 [extracellular] -> cholesterol-ester-11,14-eicosa [endoplasmic reticulum] + CoA [endoplasmic reticulum] | several | - | SOAT1 | -
HMR_3740No1: (No1) | cholesterol-ester-11,14-eicosa [endoplasmic reticulum] + H2O [endoplasmic reticulum] + 6.7022e-07 prot_P38571 [extracellular] -> (11Z,14Z)-eicosadienoic acid [endoplasmic reticulum] + cholesterol [endoplasmic reticulum] + H+ [endoplasmic reticulum] | several | - | LIPA | -
HMR_3682No1: (No1) | (13Z,16Z)-docosadienoyl-CoA [endoplasmic reticulum] + cholesterol [endoplasmic reticulum] + 2.69e-08 prot_P35610 [extracellular] -> cholesterol-ester-13,16-docosa [endoplasmic reticulum] + CoA [endoplasmic reticulum] | several | - | SOAT1 | -
HMR_3741No1: (No1) | cholesterol-ester-13,16-docosa [endoplasmic reticulum] + H2O [endoplasmic reticulum] + 6.7022e-07 prot_P38571 [extracellular] -> (13Z,16Z)-docosadienoic acid [endoplasmic reticulum] + cholesterol [endoplasmic reticulum] + H+ [endoplasmic reticulum] | several | - | LIPA | -
HMR_3683No1: (No1) | 10,13,16-docosatrienoyl-CoA [endoplasmic reticulum] + cholesterol [endoplasmic reticulum] + 2.69e-08 prot_P35610 [extracellular] -> cholesterol-ester-10,13,16-docosa [endoplasmic reticulum] + CoA [endoplasmic reticulum] | several | - | SOAT1 | -